fatty acid beta-oxidation II (peroxisome) in Mycobacterium tuberculosis H37Rv
Subsystem of 83332.12 (emmamglass/ProbioticsAndWomensHealth), a genome-scale metabolic model of Mycobacterium tuberculosis H37Rv. It holds 3 reactions and 24 genes.
The model file names no subsystems; reactions are grouped by the subsystem or pathway that their identifiers have in BiGG, VMH, KEGG or MetaCyc, so a group may be only a fragment of its pathway.
The model names genes by KEGG entries, such as psey:GU243_03785. These are probably homologs, not this organism's own genes.

reaction | equation | compartment | EC | gene rule | PMID
Acyl-Coa Oxidase | O2 + Myristoyl-CoA → H2O2 + (2E)-Tetradecenoyl-CoA | cytosol | 1.3.3.6 | psey:GU243_03785 or rpa:RPA1709 or mtc:MT0163 or rpa:RPA1708 or rpt:Rpal_1908 or bgq:X265_30600 or mtu:Rv0231 or mtn:ERDMAN_0153 or eke:EK0264_09235 or mtuc:J113_21320 or rpa:RPA1710 or mfj:MFLOJ_36550 or mtu:Rv3140 or mtu:Rv0975c or psee:FRP1_20730 or mtc:MT1719 or rca:Rcas_1889 or rha:RHA1_ro10306 or fre:Franean1_4497 or cdo:CDOO_09020 | -
Acyl-Coa Oxidase | Palmitoyl-CoA + O2 → (2E)-Hexadecenoyl-CoA + H2O2 | cytosol | 1.3.3.6 | psey:GU243_03785 or rpa:RPA1709 or mtc:MT0163 or rpa:RPA1708 or rpt:Rpal_1908 or bgq:X265_30600 or mtu:Rv0231 or mtn:ERDMAN_0153 or eke:EK0264_09235 or mtuc:J113_21320 or rpa:RPA1710 or mfj:MFLOJ_36550 or mtu:Rv3140 or mtu:Rv0975c or psee:FRP1_20730 or mtc:MT1719 or rca:Rcas_1889 or rha:RHA1_ro10306 or gau:GAU_0440 or fre:Franean1_4497 or cdo:CDOO_09020 | -
Acyl-Coa Oxidase | Hexanoyl-CoA + O2 → (2E)-Hexenoyl-CoA + H2O2 | cytosol | 1.3.3.6 | psey:GU243_03785 or rpa:RPA1709 or bmb:BruAb1_1314 or fnu:FN1424 or mtc:MT0163 or rpa:RPA1708 or rpt:Rpal_1908 or bgq:X265_30600 or mtu:Rv0231 or mtn:ERDMAN_0153 or eke:EK0264_09235 or mtuc:J113_21320 or rpa:RPA1710 or mfj:MFLOJ_36550 or mtu:Rv3140 or mtu:Rv0975c or psee:FRP1_20730 or ptb:DER53_04220 or mtc:MT1719 or rca:Rcas_1889 or rha:RHA1_ro10306 or fre:Franean1_4497 or cdo:CDOO_09020 | -